Histidine metabolism in Senegalimassilia anaerobia JC110 type strain JC110
Subsystem of EMBL GEMs Senegalimassilia anaerobia JC110 type strain JC110, a genome-scale metabolic model of Senegalimassilia anaerobia JC110 type strain JC110. It holds 9 reactions and 10 genes.
The model file names no subsystems; reactions are grouped by the subsystem or pathway that their identifiers have in BiGG, VMH, KEGG or MetaCyc, so a group may be only a fragment of its pathway.

reaction | equation | compartment | EC | gene rule | PMID
1-(5-phosphoribosyl)-5-[(5-phosphoribosylamino)methylideneamino)imidazole-4-carboxamide isomerase | 1-(5-Phosphoribosyl)-5-[(5-phosphoribosylamino)methylideneamino]imidazole-4-carboxamide <=> 5-[(5-phospho-1-deoxyribulos-1-ylamino)methylideneamino]-1-(5-phosphoribosyl)imidazole-4-carboxamide | cytosol | 5.3.1.16 | hisA [WP_042432811_1] | -
Imidazole-glycerol-3-phosphate synthase | L-Glutamine + 5-[(5-phospho-1-deoxyribulos-1-ylamino)methylideneamino]-1-(5-phosphoribosyl)imidazole-4-carboxamide => 5-Amino-1-(5-Phospho-D-ribosyl)imidazole-4-carboxamide + D-erythro-1-(Imidazol-4-yl)glycerol 3-phosphate + L-Glutamate + H+ | cytosol | 4.1.3.- | hisH [WP_042432809_1] or (hisH [WP_042432809_1] and hisF [WP_042432814_1]) | -
Imidazoleglycerol-phosphate dehydratase | D-erythro-1-(Imidazol-4-yl)glycerol 3-phosphate => H2O + 3-(Imidazol-4-yl)-2-oxopropyl phosphate | cytosol | 4.2.1.19 | hisB [WP_042432807_1] | -
Histidinol-phosphate transaminase | L-Glutamate + 3-(Imidazol-4-yl)-2-oxopropyl phosphate => 2-Oxoglutarate + L-Histidinol phosphate | cytosol | 2.6.1.9 | hisC [WP_042432806_1] | -
Histidinol-phosphatase | H2O + L-Histidinol phosphate => L-Histidinol + Phosphate | cytosol | 3.1.3.15 | hisB [WP_042432807_1] | -
Histidinol dehydrogenase | H2O + L-Histidinol + 2 NAD+ => 3 H+ + L-Histidine + 2 NADH | cytosol | 1.1.1.23 | WP_042432803.1 | -
Phosphoribosylpyrophosphate synthetase | ATP + Alpha-D-Ribose 5-phosphate <=> AMP + H+ + 5-Phospho-alpha-D-ribose 1-diphosphate | cytosol | 2.7.6.1 | WP_042436173.1 | -
ATP phosphoribosyltransferase | ATP + 5-Phospho-alpha-D-ribose 1-diphosphate => Diphosphate + 1-(5-Phosphoribosyl)-ATP | cytosol | 2.4.2.17 | WP_042432799.1 | -
Phosphoribosyl-ATP pyrophosphatase | H2O + 1-(5-Phosphoribosyl)-ATP => H+ + Diphosphate + 1-(5-Phosphoribosyl)-AMP | cytosol | 3.6.1.31 | hisI [WP_042432817_1] or SFHG_RS07200 [WP_042435715_1] | -

Genes: WP_042432799.1, WP_042432803.1, hisB, hisC, hisH, hisF, hisI, SFHG_RS07200, hisA, WP_042436173.1